GCF_000154205.1_ASM15420v1_genomic (zimmmermann-kogadeeva-group/GEMsembler): PEPTIDOGLYCANSYN-PWY2
Organism: an organism or community that the file does not name
11 reactions and 8 genes.

reaction | equation | compartment | EC | gene rule | PMID
rxn00461_c0: Phosphoenolpyruvate:UDP-N-acetyl-D-glucosamine 1-carboxyvinyl-transferase | Phosphoenolpyruvate + UDP-N-acetylglucosamine => Phosphate + UDP-N-acetylglucosamine enolpyruvate | cytosol | 2.5.1.7 | NZ_DS362242.1_37941_39245 | -
rxn02284_c0: UDP-N-acetylmuramate:NADP+ oxidoreductase | H+ + NADH + UDP-N-acetylglucosamine enolpyruvate => NAD + UDP-MurNAc | cytosol | 1.3.1.98, 1.1.1.158 | NZ_DS362249.1_163262_162297 | -
rxn02286_c0: UDP-N-acetylmuramate:L-alanine ligase (ADP-forming) | ATP + L-Alanine + UDP-MurNAc => H+ + ADP + Phosphate + UDP-N-acetylmuramoyl-L-alanine | cytosol | 6.3.2.8 | NZ_DS362248.1_120617_121975 | -
rxn02008_c0: UDP-N-acetylmuramoyl-L-alanine:D-glutamate ligase(ADP-forming) | ATP + D-Glutamate + UDP-N-acetylmuramoyl-L-alanine => H+ + ADP + Phosphate + UDP-N-acetylmuramoyl-L-alanyl-D-glutamate | cytosol | 6.3.2.9 | NZ_DS362248.1_116422_117747 | -
rxn02011_c0: UDP-N-acetylmuramoyl-L-alanyl-D-glutamate:(L)-meso-2,6-diaminoheptanedioate gamma-ligase (ADP-forming) | ATP + meso-2,6-Diaminopimelate + UDP-N-acetylmuramoyl-L-alanyl-D-glutamate => H+ + ADP + Phosphate + UDP-N-acetylmuramoyl-L-alanyl-D-gamma-glutamyl-meso-2-6-diaminopimelate | cytosol | 6.3.2.13 | NZ_DS362248.1_113481_114926 | -
rxn02285_c0: UDP-N-acetylmuramate:NADP+ oxidoreductase | H+ + NADPH + UDP-N-acetylglucosamine enolpyruvate => NADP + UDP-MurNAc | cytosol | 1.3.1.98, 1.1.1.158 | NZ_DS362249.1_163262_162297 | -
rxn00851_c0: D-AlanineD-Alanine ligase (ADP-forming) | ATP + 2 D-Alanine => H+ + ADP + Phosphate + Ala-Ala | cytosol | 6.3.2.4 | NZ_DS362234.1_103788_102826 | -
rxn03903_c0: UDPMurAc(oyl-L-Ala-D-gamma-Glu-L-Lys-D-Ala-D-Ala):undecaprenyl-phosphate phospho-N-acetylmuramoyl-pentapeptide-transferase | Undecaprenylphosphate + UDPMurAc(oyl-L-Ala-D-gamma-Glu-L-Lys-D-Ala-D-Ala) <=> UMP + MurAc(oyl-L-Ala-D-gamma-Glu-L-Lys-D-Ala-D-Ala)-diphospho- undecaprenol | cytosol | 2.7.8.13 | NZ_DS362248.1_115052_116317 | -
rxn03904_c0: UDP-N-acetylmuramoyl-L-alanyl-gamma-D-glutamyl-meso-2,6-diaminopimeloyl-D-alanyl-D-alanine:undecaprenyl-phosphate phospho-N-acetylmuramoyl-pentapeptide-transferase | Undecaprenylphosphate + UDP-N-acetylmuramoyl-L-alanyl-D-glutamyl-6-carboxy-L-lysyl-D-alanyl- D-alanine <=> UMP + Undecaprenyl-diphospho-N-acetylmuramoyl-L-alanyl-D-glutamyl-meso-2-6-diaminopimeloyl-D-alanyl-D-alanine | cytosol | 2.7.8.13 | NZ_DS362248.1_115052_116317 | -
rxn03408_c0: UDP-N-acetyl-D-glucosamine:undecaprenyl-diphospho-N-acetylmuramoyl-L-alanyl-gamma-D-glutamyl-meso-2,6-diaminopimeloyl-D-alanyl-D-alanine 4-beta-N-acetylglucosaminlytransferase | UDP-N-acetylglucosamine + Undecaprenyl-diphospho-N-acetylmuramoyl-L-alanyl-D-glutamyl-meso-2-6-diaminopimeloyl-D-alanyl-D-alanine <=> UDP + Undecaprenyl-diphospho-N-acetylmuramoyl--N-acetylglucosamine-L-ala-D-glu-meso-2-6-diaminopimeloyl-D-ala-D-ala | cytosol | 2.4.1.227 | NZ_DS362248.1_119318_120439 | -
rxn03933_c0: UDP-N-acetyl-D-glucosamine:N-acetyl-alpha-D-muramyl(oyl-L-Ala-gamma-D-Glu-L-Lys-D-Ala-D-Ala)-diphosphoundecaprenol 4-beta-N-acetylglucosaminlytransferase | UDP-N-acetylglucosamine + MurAc(oyl-L-Ala-D-gamma-Glu-L-Lys-D-Ala-D-Ala)-diphospho- undecaprenol <=> UDP + Undecaprenyl-diphospho-N-acetylmuramoyl-(N-acetylglucosamine)-L-alanyl-gamma-D-glutamyl-L-lysyl-D-alanyl-D-alanine | cytosol | 2.4.1.227 | NZ_DS362248.1_119318_120439 | -